Clostridioides_4 (cgj-tang/MAMBO_MCMC_run): Carbon fixation in photosynthetic organisms
Organism: Clostridioides difficile BI1
3 reactions and 7 genes.
The model file names no subsystems; reactions are grouped by the subsystem or pathway that their identifiers have in BiGG, VMH, KEGG or MetaCyc, so a group may be only a fragment of its pathway.

- Sedoheptulose 1,7-bisphosphate ⇌ Glycerone-phosphate + D-Erythrose4-phosphate in the cytosol_0. Sedoheptulose 1,7-bisphosphate D-glyceraldehyde-3-phosphate-lyase (EC 4.1.2.-, 4.1.2.13), encoded by fig|699034.5.peg.405.
- D-fructose-6-phosphate + Glyceraldehyde3-phosphate ⇌ D-Xylulose5-phosphate + D-Erythrose4-phosphate in the cytosol_0. D Fructose 6 phosphate D glyceraldehyde 3 phosphate glycolaldehyde transferase (EC 2.2.1.1), encoded by ((fig|699034.5.peg.3475) or (fig|699034.5.peg.2312)) or ((fig|699034.5.peg.2313) or (fig|699034.5.peg.3476)).
- H2O + Sedoheptulose 1,7-bisphosphate → Phosphate + Sedoheptulose7-phosphate in the cytosol_0. Sedoheptulose 1,7-bisphosphate 1-phosphohydrolase (EC 3.1.3.11, 3.1.3.37), encoded by (fig|699034.5.peg.724) or (fig|699034.5.peg.2195).

Genes: fig|699034.5.peg.405, fig|699034.5.peg.724, fig|699034.5.peg.2195, fig|699034.5.peg.3475, fig|699034.5.peg.2312, fig|699034.5.peg.2313, fig|699034.5.peg.3476